# Ubiquinone and other terpenoid-quinone biosynthesis - Niallia sp. Kr1
KEGG pathway niak00130
Organism: Niallia sp. Kr1 (Prokaryotes > Bacteria > Bacilli > Niallia)
Projected from a reference pathway through KEGG orthologs, so not all of it need apply to this organism.
Only part of this genome's gene assignments is listed here.
Class: Metabolism > Metabolism of cofactors and vitamins

[Reactions]
* 2-Succinylbenzoyl-CoA <=> 1,4-Dihydroxy-2-naphthoyl-CoA. 2-Succinylbenzoyl-CoA <=> 1,4-Dihydroxy-2-naphthoyl-CoA + H2O (R07263, EC 4.1.3.36). Catalysed by naphthoate synthase: menB (Q5760_05685).
